One subsystem of AGORA2 Lactobacillus paracasei subsp paracasei Lpp17, a genome-scale metabolic model of Lactobacillus paracasei subsp paracasei Lpp17, version 2.01: 36 reactions and 69 genes.
Reactions are grouped by the subsystem they have in other AGORA2 strains.

1. 6-phospho-beta-glucosidase, EC 3.2.1.86
   H2O + Salicin 6-phosphate → 2-(Hydroxymethyl)phenol + D-Glucose 6-phosphate  (cytoplasm)
   Genes: WP_003571189.1 or WP_003568654.1 or LPP17_RS0114345 or LPP17_RS01060 or WP_003567886.1 or LPP17_RS02760 or WP_003566039.1 or LPP17_RS01005
   MetaNetX MNXR68225

2. alpha-D-Glucose 6-phosphate ketol-isomerase, EC 5.3.1.9
   D-Glucose 6-phosphate ⇌ beta-D-glucose 6-phosphate  (cytoplasm)
   Genes: WP_003566494.1 or LPP17_RS05190
   MetaNetX MNXR69084

3. beta-D-Glucose 6-phosphate ketol-isomerase, EC 5.3.1.9
   beta-D-glucose 6-phosphate ⇌ D-Fructose 6-phosphate  (cytoplasm)
   Genes: LPP17_RS05190 or WP_003566494.1
   MetaNetX MNXR82946

4. Phosphofructokinase, EC 2.7.1.11
   ATP + D-Fructose 6-phosphate → ADP + D-Fructose 1,6-bisphosphate + H+  (cytoplasm)
   Genes: 1256220.3.1499_22.peg
   MetaNetX MNXR102507

5. Fructose-Bisphosphate Aldolase, EC 4.1.2.13
   D-Fructose 1,6-bisphosphate ⇌ Dihydroxyacetone phosphate + Glyceraldehyde 3-phosphate  (cytoplasm)
   Genes: 1256220.3.1892_5.peg or 1256220.3.1956_5.peg or 1256220.3.2312_5.peg
   Rhea 14732; KEGG R01068; MetaNetX MNXR99459

6. Triose-Phosphate Isomerase, EC 5.3.1.1
   Dihydroxyacetone phosphate ⇌ Glyceraldehyde 3-phosphate  (cytoplasm)
   Genes: 1256220.3.1104_45.peg or 1256220.3.1891_45.peg
   KEGG R01015; MetaNetX MNXR104918

7. Glyceraldehyde-3-Phosphate Dehydrogenase, EC 1.2.1.12, 1.2.1.59
   Glyceraldehyde 3-phosphate + NAD+ + phosphate ⇌ 3-Phospho-D-glyceroyl phosphate + H+ + NADH  (cytoplasm)
   Rhea 10303; KEGG R01061; MetaNetX MNXR100040

8. Diphosphoglyceromutase, EC 5.4.2.4
   3-Phospho-D-glyceroyl phosphate ⇌ 2,3-bisphosphonato-D-glycerate(5-) + H+  (cytoplasm)
   Genes: LPP17_RS08205
   MetaNetX MNXR97765

9. D-Glyceraldehyde-3-phosphate:NADP+ oxidoreductase(phosphorylating), EC 1.2.1.13, 1.2.1.59
   Glyceraldehyde 3-phosphate + NADP+ + phosphate ⇌ 3-Phospho-D-glyceroyl phosphate + H+ + NADPH  (cytoplasm)
   Genes: 1256220.3.1257_12.peg or 1256220.3.499_12.peg
   MetaNetX MNXR50925

10. Phosphoglycerate Kinase, EC 2.7.2.3
   3-Phospho-D-glycerate + ATP ⇌ 3-Phospho-D-glyceroyl phosphate + ADP  (cytoplasm)
   Genes: 1256220.3.1103_30.peg
   Rhea 14804; KEGG R01512; MetaNetX MNXR102538

11. Fructose-Bisphosphatase, EC 3.1.3.11
   D-Fructose 1,6-bisphosphate + H2O → D-Fructose 6-phosphate + phosphate  (cytoplasm)
   Genes: 1256220.3.2349_9.peg
   MetaNetX MNXR99465

12. Glucose-6-Phosphate Isomerase, EC 5.3.1.9
   D-Glucose 6-phosphate ⇌ D-Fructose 6-phosphate  (cytoplasm)
   Genes: 1256220.3.1776_27.peg
   MetaNetX MNXR102535

13. phosphoglucomutase, EC 5.4.2.2
   beta D-Glucose 1-phosphate ⇌ beta-D-glucose 6-phosphate  (cytoplasm)
   Genes: WP_003574310.1 or LPP17_RS07255 or LPP17_RS07255 or WP_003574310.1
   MetaNetX MNXR6562

14. Phosphoglucomutase, EC 5.4.2.2, 5.4.2.5, 5.4.2.8
   D-Glucose 1-phosphate ⇌ D-Glucose 6-phosphate  (cytoplasm)
   Genes: WP_003564230.1 or WP_003574310.1 or LPP17_RS07255
   KEGG R08639; MetaNetX MNXR102548

15. Salicin 6 phosphate glucohydrolase, EC 3.2.1.86
   H2O + Salicin 6-phosphate → 2-(Hydroxymethyl)phenol + beta-D-glucose 6-phosphate  (cytoplasm)
   Genes: WP_003566039.1 or LPP17_RS02760 or WP_003567886.1 or LPP17_RS01060 or LPP17_RS01005 or WP_003571189.1 or LPP17_RS0114345 or WP_003568654.1 or LPP17_RS01005 or LPP17_RS01060 or WP_003567886.1 or LPP17_RS02760 or WP_003566039.1 or WP_003568654.1 or LPP17_RS0114345 or WP_003571189.1
   MetaNetX MNXR54928

16. Arbutin 6-phosphate glucohydrolase, EC 3.2.1.86
   Arbutin 6-phosphate + H2O → D-Glucose 6-phosphate + Hydroquinone  (cytoplasm)
   Genes: WP_003571189.1 or LPP17_RS0114345 or WP_003568654.1 or WP_003567886.1 or LPP17_RS02760 or WP_003566039.1 or LPP17_RS01060 or LPP17_RS01005
   MetaNetX MNXR80352

17. Arbutin 6-phosphate glucohydrolase, EC 3.2.1.86
   Arbutin 6-phosphate + H2O → beta-D-glucose 6-phosphate + Hydroquinone  (cytoplasm)
   Genes: WP_003571189.1 or LPP17_RS0114345 or WP_003568654.1 or WP_003567886.1 or LPP17_RS02760 or WP_003566039.1 or LPP17_RS01060 or LPP17_RS01005 or WP_003571189.1 or WP_003568654.1 or LPP17_RS0114345 or LPP17_RS01060 or LPP17_RS02760 or WP_003567886.1 or WP_003566039.1 or LPP17_RS01005
   MetaNetX MNXR79708

18. alpha-D-Hexose 1-phosphate 1,6-phosphomutase
   alpha-D-Hexose 1-phosphate ⇌ alpha-D-Hexose 6-phosphate  (cytoplasm)
   Genes: LPP17_RS07255 or WP_003574310.1

19. alcohol dehydrogenase (ethanol), EC 1.1.1.1, 1.1.1.71
   Ethanol + NAD+ ⇌ Acetaldehyde + H+ + NADH  (cytoplasm)
   Genes: WP_032798822.1 or WP_003568411.1 or LPP17_RS01815 or WP_003574031.1 or LPP17_RS07820 or LPP17_RS01815 or WP_003574031.1 or LPP17_RS07820 or WP_032798822.1 or WP_003568411.1
   Rhea 25293; KEGG R00754; MetaNetX MNXR95725

20. Aldehyde Dehydrogenase (Acetaldehyde, NAD), EC 1.2.1.3, 1.2.1.5
   Acetaldehyde + H2O + NAD+ → Acetate + 2 H+ + NADH  (cytoplasm)
   Genes: WP_003571433.1
   Rhea 25297; KEGG R00710; MetaNetX MNXR95749

21. Acetyl Coenzyme A Synthetase, EC 6.2.1.1
   Acetate + ATP + CoA → Acetyl-CoA + AMP + Diphosphate  (cytoplasm)
   Rhea 23179; KEGG R00235; MetaNetX MNXR95413

22. pyruvate dehydrogenase (dihydrolipoamide) reversible, EC 2.3.1.12
   S-Acetyldihydrolipoamide + CoA ⇌ Acetyl-CoA + dihydrolipoamide  (cytoplasm)
   Genes: LPP17_RS02140
   MetaNetX MNXR55828

23. pyruvate dehydrogenase (dihydrolipoamide dehydrogenase), EC 1.8.1.4
   dihydrolipoamide + NAD+ → H+ + lipoamide + NADH  (cytoplasm)
   Genes: LPP17_RS07215 or LPP17_RS02145
   MetaNetX MNXR55548

24. aldehyde dehydrogenase D glyceraldehyde NAD
   D-Glyceraldehyde + H2O + NAD+ → D-glycerate + 2 H+ + NADH  (cytoplasm)
   Genes: WP_003571433.1

25. 6-phospho-beta-glucosidase, EC 3.2.1.86
   6-Phospho-beta-D-glucosyl-(1,4)-D-glucose + H2O → D-Glucose 6-phosphate + D-glucose  (cytoplasm)
   Genes: LPP17_RS01060 or LPP17_RS02760 or WP_003567886.1 or WP_003566039.1 or LPP17_RS01005 or WP_003571189.1 or WP_003568654.1 or LPP17_RS0114345 or WP_003566039.1 or WP_003567886.1 or LPP17_RS02760 or LPP17_RS01060 or LPP17_RS01005 or WP_003571189.1 or LPP17_RS0114345 or WP_003568654.1
   MetaNetX MNXR93692

26. aldose 1-epimerase (glucose), reversible, EC 5.1.3.3
   beta D-glucose ⇌ D-glucose  (cytoplasm)
   Genes: LPP17_RS05445 or WP_003575046.1 or LPP17_RS00180 or WP_013245838.1
   MetaNetX MNXR93728

27. Hexokinase (D-Glucose:ATP), EC 2.7.1.1, 2.7.1.2
   ATP + D-glucose → ADP + D-Glucose 6-phosphate + H+  (cytoplasm)
   Genes: LPP17_RS06165 or WP_003564617.1
   Rhea 17828; KEGG R00299; MetaNetX MNXR100612

28. Enolase, EC 4.2.1.11
   D-Glycerate 2-phosphate ⇌ H2O + Phosphoenolpyruvate  (cytoplasm)
   Genes: 1256220.3.1105_3.peg or 1256220.3.279_3.peg
   Rhea 10167; KEGG R00658; MetaNetX MNXR97932

29. Pyruvate Kinase, EC 2.7.1.40
   ADP + H+ + Phosphoenolpyruvate → ATP + Pyruvate  (cytoplasm)
   Genes: 1256220.3.1498_36.peg
   Rhea 18160; KEGG R00200; MetaNetX MNXR103371

30. L-Lactate Dehydrogenase, EC 1.1.1.27
   L-lactate + NAD+ ⇌ H+ + NADH + Pyruvate  (cytoplasm)
   Genes: LPP17_RS10995 or WP_003563599.1 or LPP17_RS02150 or LPP17_RS03630 or LPP17_RS12170 or WP_003662706.1 or LPP17_RS10995 or WP_003563599.1 or LPP17_RS02150 or LPP17_RS03630 or LPP17_RS12170 or WP_003662706.1
   Rhea 23447; KEGG R00703; MetaNetX MNXR101040

31. Pyruvate,phosphate dikinase., EC 2.7.9.1
   ATP + phosphate + Pyruvate → AMP + H+ + Phosphoenolpyruvate + Diphosphate  (cytoplasm)
   Genes: WP_032798691.1 or LPP17_RS12405
   MetaNetX MNXR4389

32. fructose-1-phosphate kinase, EC 2.7.1.56
   ATP + D-Fructose 1-phosphate → ADP + D-Fructose 1,6-bisphosphate + H+  (cytoplasm)
   Genes: ((LPP17_RS01325 or WP_003565298.1 or LPP17_RS10220 or WP_003567852.1) and (LPP17_RS05405 or LPP17_RS11375 or WP_013245379.1 or WP_003569169.1)) or WP_003573939.1 or LPP17_RS05465
   MetaNetX MNXR2301

33. glucose-1-phosphate adenylyltransferase, EC 2.7.7.27
   ATP + D-Glucose 1-phosphate + H+ → ADP alpha-D-glucoside(2-) + Diphosphate  (cytoplasm)
   Genes: LPP17_RS03520 and (WP_003659327.1 or LPP17_RS03525)
   MetaNetX MNXR33815

34. ATPD-glucose 6-phosphotransferase, EC 2.7.1.1
   ATP + beta D-glucose → ADP + beta-D-glucose 6-phosphate + H+  (cytoplasm)
   Genes: LPP17_RS06165 or WP_003564617.1
   MetaNetX MNXR5673

35. Phosphofructokinase, EC 2.7.1.11
   ATP + D-Tagatose 6-phosphate → ADP + H+ + D-Tagatose 1,6-biphosphate  (cytoplasm)
   Genes: ((LPP17_RS10220 or WP_003567852.1 or WP_003565298.1 or LPP17_RS01325) and (WP_003569169.1 or WP_013245379.1 or LPP17_RS11375 or LPP17_RS05405)) or LPP17_RS06340 or LPP17_RS03875 or WP_003567732.1 or LPP17_RS05465 or WP_003573939.1
   MetaNetX MNXR4173

36. Phosphoglycerate Mutase, EC 5.4.2.1, 5.4.2.11, 5.4.2.12
   D-Glycerate 2-phosphate ⇌ 3-Phospho-D-glycerate  (cytoplasm)
   Genes: 1256220.3.2843_33.peg or 1256220.3.74_33.peg
   Rhea 15904; KEGG R01518; MetaNetX MNXR102547

Genes: WP_003571189.1, WP_003568654.1, LPP17_RS0114345, LPP17_RS01060, WP_003567886.1, LPP17_RS02760, WP_003566039.1, LPP17_RS01005, LPP17_RS07255, WP_003574310.1, WP_032798822.1, WP_003568411.1, LPP17_RS01815, WP_003574031.1, LPP17_RS07820, WP_003571433.1, LPP17_RS08205, 1256220.3.1105_3.peg, 1256220.3.279_3.peg, 1256220.3.1892_5.peg, 1256220.3.1956_5.peg, 1256220.3.2312_5.peg, 1256220.3.2349_9.peg, LPP17_RS01325, WP_003565298.1, LPP17_RS10220, WP_003567852.1, LPP17_RS05405, LPP17_RS11375, WP_013245379.1, WP_003569169.1, WP_003573939.1, LPP17_RS05465, WP_003566494.1, LPP17_RS05190, LPP17_RS05445, WP_003575046.1, LPP17_RS00180, WP_013245838.1, 1256220.3.1257_12.peg, 1256220.3.499_12.peg, LPP17_RS03520, WP_003659327.1, LPP17_RS03525, LPP17_RS06165, WP_003564617.1, LPP17_RS10995, WP_003563599.1, LPP17_RS02150, LPP17_RS03630, LPP17_RS12170, WP_003662706.1, LPP17_RS02140, LPP17_RS07215, LPP17_RS02145, 1256220.3.1499_22.peg, LPP17_RS06340, LPP17_RS03875, WP_003567732.1, 1256220.3.1776_27.peg, 1256220.3.1103_30.peg, 1256220.3.2843_33.peg, 1256220.3.74_33.peg, WP_003564230.1, WP_032798691.1, LPP17_RS12405, 1256220.3.1498_36.peg, 1256220.3.1104_45.peg, 1256220.3.1891_45.peg

Subsystem: Glycolysis/gluconeogenesis